Glutathione metabolism in Ligilactobacillus apodemi DSM 16634 = JCM 16172
Subsystem of Lactobacillus apodemi DSM 16634 = JCM 16172 (Tjmoutinho/Lactobacillus), a genome-scale metabolic model of Ligilactobacillus apodemi DSM 16634 = JCM 16172. It holds 4 reactions and 5 genes.
The model file names no subsystems; reactions are grouped by the subsystem or pathway that their identifiers have in BiGG, VMH, KEGG or MetaCyc, so a group may be only a fragment of its pathway.

reaction | equation | compartment | EC | gene rule | PMID
L-cysteinylglycine dipeptidase | H2O + Cys-Gly <-> Glycine + L-Cysteine | cytosol | 3.4.11.1, 3.4.11.2, 3.4.11.23 | 1423724_._4_._peg_._155 or 1423724_._4_._peg_._1066 | -
L-Glutamate:L-cysteine gamma-ligase (ADP-forming) | ATP + L-Glutamate + L-Cysteine -> ADP + Phosphate + H+ + gamma-Glutamylcysteine | cytosol | 6.3.2.2 | 1423724_._4_._peg_._229 or 1423724_._4_._peg_._230 | -
glutathione gamma-glutamylaminopeptidase | L-Glutamate + Cys-Gly -> H2O + GSH | cytosol | 2.3.2.2, 3.4.19.13 | - | -
Thiosulfate:thiol sulfurtransferase | 2 GSH + H2S2O3 <-> H+ + Sulfite + Oxidized glutathione + H2S | cytosol | 2.8.1.3 | 1423724_._4_._peg_._1480 | -

Genes: 1423724_._4_._peg_._229, 1423724_._4_._peg_._230, 1423724_._4_._peg_._155, 1423724_._4_._peg_._1066, 1423724_._4_._peg_._1480